Organism: Escherichia coli
Category: Metabolite Pathway / Metabolic

Description:
Phospholipids are membrane components in E. coli. The major phospholipids of E. coli are phosphatidylethanolamine, phosphatidylglycerol, and cardiolipin. All phospholipids contain sn-glycerol-3-phosphate esterified with fatty acids at the sn-1 and sn-2 positions. The reaction starts from a glycerone phosphate (dihydroxyacetone phosphate) produced in glycolysis. The glycerone phosphate is transformed into an sn-glycerol 3-phosphate (glycerol 3 phosphate) by NADPH-driven glycerol-3-phosphate dehydrogenase. sn-Glycerol 3-phosphate is transformed to a 1-acyl-sn-glycerol 3-phosphate (lysophosphatidic acid). This can be achieved by an sn-glycerol-3-phosphate acyltransferase that interacts either with a long-chain acyl-CoA or with an acyl-[acp]. The 1-acyl-sn-glycerol 3-phosphate is transformed into a 1,2-diacyl-sn-glycerol 3-phosphate (phosphatidic acid) through a 1-acylglycerol-3-phosphate O-acyltransferase. This compound is then converted into a CPD-diacylglycerol through a CTP phosphatidate cytididyltransferase. CPD-diacylglycerol can be transformed either into an L-1-phosphatidylserine or an L-1-phosphatidylglycerol-phosphate through a phosphatidylserine synthase or a phosphatidylglycerophosphate synthase, respectively. The L-1-phosphatidylserine transforms into L-1-phosphatidylethanolamine through a phosphatidylserine decarboxylase. On the other hand, L-1-phosphatidylglycerol-phosphate gets transformed into an L-1-phosphatidyl-glycerol through a phosphatidylglycerophosphatase. These 2 products combine to produce a cardiolipin and an ethanolamine. The L-1 phosphatidyl-glycerol can also interact with cardiolipin synthase resulting in a glycerol and a cardiolipin.

Reactions and transport:
1. Dihydroxyacetone phosphate + Hydrogen Ion + NADPH => NADP + Glycerol 3-phosphate; catalyst: glycerol-3-phosphate dehydrogenase (aerobic) (gpsA); EC 1.1.1.94
2. Acyl carrier protein (acpP) + Glycerol 3-phosphate => Acyl carrier protein (acpP) + LPA(18:1(9Z)/0:0); catalyst: Glycerol-3-phosphate acyltransferase (plsB)
3. LPA(18:1(9Z)/0:0) + Stearoyl-CoA => Coenzyme A + DG(19:1(9Z)/18:1(9Z)/0:0); catalyst: 1-acyl-sn-glycerol-3-phosphate acyltransferase (plsC)
4. Cytidine triphosphate + Hydrogen Ion + DG(19:1(9Z)/18:1(9Z)/0:0) => CDP-DG(19:1(9Z)/18:1(9Z)) + Pyrophosphate; catalyst: Phosphatidate cytidylyltransferase (cdsA)
5. CDP-DG(19:1(9Z)/18:1(9Z)) + Glycerol 3-phosphate => Cytidine monophosphate + Hydrogen Ion + PGP(18:1(9Z)/18:1(9Z)); catalyst: CDP-diacylglycerol--glycerol-3-phosphate 3-phosphatidyltransferase (pgsA)
6. CDP-DG(19:1(9Z)/18:1(9Z)) + L-Serine => Cytidine monophosphate + Hydrogen Ion + PS(19:iso/18:1(9Z)); catalyst: CDP-diacylglycerol--serine O-phosphatidyltransferase (pssA)
7. Acyl carrier protein (acpP) + LPA(18:1(9Z)/0:0) => Acyl carrier protein (acpP) + DG(19:1(9Z)/18:1(9Z)/0:0); catalyst: 1-acyl-sn-glycerol-3-phosphate acyltransferase (plsC)
8. Octadecenoyl-CoA (N-C18:1CoA) + Glycerol 3-phosphate => Coenzyme A + LPA(18:1(9Z)/0:0); catalyst: Glycerol-3-phosphate acyltransferase (plsB)
9. Water + PGP(16:0/16:0) => PG(16:0/16:0) + Phosphate; catalyst: phosphatidylglycerophosphatase (pgpB, pgpA)
10. Hydrogen ion + PS(14:0/19:iso) => PE(14:0/19:iso) + Carbon dioxide; catalyst: Phosphatidylserine decarboxylase proenzyme (psd)
11. PG(16:0/16:0) + PE(14:0/19:iso) => Ethanolamine + CL(16:0/16:0/19:0cycv8c/14:0); catalyst: cardiolipin synthase c (clsC)

Linked pathways:
glycolysis and pyruvate dehydrogenase (SMP00807)

Proteins:
1-acyl-sn-glycerol-3-phosphate acyltransferase (plsC, P26647); Glycerol-3-phosphate dehydrogenase [NAD(P)+] (gpsA, P0A6S7); Phosphatidylglycerophosphatase A (pgpA, P18200); CDP-diacylglycerol--serine O-phosphatidyltransferase (pssA, P23830); Acyl carrier protein (acpP, P0A6A8); Glycerol-3-phosphate acyltransferase (plsB, P0A7A7); CDP-diacylglycerol--glycerol-3-phosphate 3-phosphatidyltransferase (pgsA, P0ABF8); cardiolipin synthase c (clsC, P75919); Phosphatidate cytidylyltransferase (cdsA, P0ABG1); Phosphatidylserine decarboxylase proenzyme (psd, P0A8K1); Phosphatidylglycerophosphatase B (pgpB, P0A924)

Metabolites:
CDP-DG(19:1(9Z)/18:1(9Z)); CL(16:0/16:0/19:0cycv8c/14:0); Carbon dioxide; Coenzyme A; Cytidine monophosphate; Cytidine triphosphate; DG(19:1(9Z)/18:1(9Z)/0:0); Dihydroxyacetone phosphate; Ethanolamine; Glycerol 3-phosphate; Hydrogen Ion; Hydrogen ion; L-Serine; LPA(18:1(9Z)/0:0); NADP; NADPH; Octadecenoyl-CoA (N-C18:1CoA); PE(14:0/19:iso); PG(16:0/16:0); PGP(16:0/16:0); PGP(18:1(9Z)/18:1(9Z)); PS(14:0/19:iso); PS(19:iso/18:1(9Z)); Phosphate; Pyrophosphate; Stearoyl-CoA; Water

References:
PMID 26443744, PMID 8041620, PMID 9278503, PMID 16738553, PMID 10074094, PMID 6251087, PMID 6997313, PMID 1557036, PMID 2995358, PMID 2002065, PMID 9205837, PMID 3042771, PMID 7610040, PMID 3003065, PMID 8195097, PMID 9097040, PMID 2846511, PMID 8940025

Pathway: Phospholipid Biosynthesis CL(16:0/16:0/19:0cycw7/14:0) (SMP0001301, PW001285)